Cardiolipin Biosynthesis CL(18:0/20:5(5Z,8Z,11Z,14Z,17Z)/22:6(4Z,7Z,10Z,13Z,16Z,19Z)/22:5(7Z,10Z,13Z,16Z,19Z)) (SMP0651193)

Organism: Rattus norvegicus
Category: Metabolite Pathway / Metabolic

Description
Cardiolipin (CL) is an important component of the inner mitochondrial membrane where it constitutes about 20% of the total lipid composition. It is essential for the optimal function of numerous enzymes that are involved in mitochondrial energy metabolism (Wikipedia). Cardiolipin biosynthesis occurs mainly in the mitochondria, but there also exists an alternative synthesis route for CDP-diacylglycerol that takes place in the endoplasmic reticulum. This second route may supplement this pathway. All membrane-localized enzymes are coloured dark green in the image. First, dihydroxyacetone phosphate (or glycerone phosphate) from glycolysis is used by the cytosolic enzyme glycerol-3-phosphate dehydrogenase [NAD(+)] to synthesize sn-glycerol 3-phosphate. Second, the mitochondrial outer membrane enzyme glycerol-3-phosphate acyltransferase esterifies an acyl-group to the sn-1 position of sn-glycerol 3-phosphate to form 1-acyl-sn-glycerol 3-phosphate (lysophosphatidic acid or LPA). Third, the enzyme 1-acyl-sn-glycerol-3-phosphate acyltransferase converts LPA into phosphatidic acid (PA or 1,2-diacyl-sn-glycerol 3-phosphate) by esterifying an acyl-group to the sn-2 position of the glycerol backbone. PA is then transferred to the inner mitochondrial membrane to continue cardiolipin synthesis. Fourth, magnesium-dependent phosphatidate cytidylyltransferase catalyzes the conversion of PA into CDP-diacylglycerol. Fifth, CDP-diacylglycerol--glycerol-3-phosphate 3-phosphatidyltransferase synthesizes phosphatidylglycerophosphate (PGP). Sixth, phosphatidylglycerophosphatase and protein-tyrosine phosphatase dephosphorylates PGP to form phosphatidylglycerol (PG). Last, cardiolipin synthase catalyzes the synthesis of cardiolipin by transferring a phosphatidyl group from a second CDP-diacylglycerol to PG. It requires a divalent metal cation cofactor.

References
PMID 15057822, PMID 22673903, PMID 15489334, PMID 15632090